A KEGG organism pathway
Organism: Mycoplasmoides genitalium M2288 (Prokaryotes > Bacteria > Mycoplasmatota > Mycoplasmoides)
Genes are placed on KEGG's reference pathway by orthology. The organism may not use every step.

Reaction sequence 1:
1. Acetyl-CoA <=> Acetyl phosphate. Acetyl-CoA + Orthophosphate <=> CoA + Acetyl phosphate (R00230, EC 2.3.1.8). Catalysed by phosphate acetyltransferase: eutD (CM5_01770).
2. Acetyl phosphate <=> Acetate. ATP + Acetate <=> ADP + Acetyl phosphate (R00315, EC 2.7.2.1). Catalysed by acetate kinase: CM5_02115.

Reaction sequence 2 (genes listed for only part of it):
1. CO2 + D-Ribulose 1,5-bisphosphate <=> 3-Phospho-D-glycerate. Reaction R00024. No gene is listed for this step.
2. 3-Phospho-D-glycerate <=> 3-Phospho-D-glyceroyl phosphate. ATP + 3-Phospho-D-glycerate <=> ADP + 3-Phospho-D-glyceroyl phosphate (R01512, EC 2.7.2.3). Catalysed by phosphoglycerate kinase: pgk (CM5_01775).
3. 3-Phospho-D-glyceroyl phosphate <=> D-Glyceraldehyde 3-phosphate. D-Glyceraldehyde 3-phosphate + Orthophosphate + NAD+ <=> 3-Phospho-D-glyceroyl phosphate + NADH + H+ (R01061, EC 1.2.1.12). Catalysed by glyceraldehyde 3-phosphate dehydrogenase (phosphorylating): CM5_01780.
4. D-Glyceraldehyde 3-phosphate <=> Glycerone phosphate (R01015, EC 5.3.1.1). Catalysed by triosephosphate isomerase (TIM): CM5_02500.
5. D-Glyceraldehyde 3-phosphate + Glycerone phosphate <=> D-Fructose 1,6-bisphosphate. D-Fructose 1,6-bisphosphate <=> Glycerone phosphate + D-Glyceraldehyde 3-phosphate (R01068, EC 4.1.2.13). Catalysed by fructose-bisphosphate aldolase, class II: CM5_00105.
6. D-Fructose 1,6-bisphosphate <=> D-Fructose 6-phosphate. Reaction R00762. No gene is listed for this step.
7. D-Fructose 6-phosphate + D-Glyceraldehyde 3-phosphate <=> D-Erythrose 4-phosphate + D-Xylulose 5-phosphate (R01067, EC 2.2.1.1). Catalysed by transketolase: CM5_00360.
8. D-Erythrose 4-phosphate + Glycerone phosphate <=> Sedoheptulose 1,7-bisphosphate. Sedoheptulose 1,7-bisphosphate <=> Glycerone phosphate + D-Erythrose 4-phosphate (R01829, EC 4.1.2.13). Catalysed by fructose-bisphosphate aldolase, class II: CM5_00105.
9. From the product of step 7: D-Erythrose 4-phosphate + D-Fructose 6-phosphate <=> Sedoheptulose 7-phosphate + D-Glyceraldehyde 3-phosphate. Reaction R08575. No gene is listed for this step.
10. From the product of step 8: Sedoheptulose 1,7-bisphosphate <=> Sedoheptulose 7-phosphate. Reaction R01845. No gene is listed for this step.
11. Sedoheptulose 7-phosphate + D-Glyceraldehyde 3-phosphate <=> D-Ribose 5-phosphate + D-Xylulose 5-phosphate (R01641, EC 2.2.1.1). Catalysed by transketolase: CM5_00360.
12. D-Ribose 5-phosphate <=> D-Ribulose 5-phosphate (R01056, EC 5.3.1.6). Catalysed by ribose 5-phosphate isomerase B: CM5_02340.
13. From the product of step 11: D-Xylulose 5-phosphate <=> D-Ribulose 5-phosphate. D-Ribulose 5-phosphate <=> D-Xylulose 5-phosphate (R01529, EC 5.1.3.1). Catalysed by ribulose-phosphate 3-epimerase: CM5_00625.
14. D-Ribulose 5-phosphate <=> D-Ribulose 1,5-bisphosphate. Reaction R01523. No gene is listed for this step.

Reaction sequence 3 (genes listed for only part of it):
1. beta-D-Glucose 6-phosphate <=> D-Glucono-1,5-lactone 6-phosphate. Reaction R02736 or R10907. No gene is listed for this step.
2. D-Glucono-1,5-lactone 6-phosphate <=> 6-Phospho-D-gluconate. Reaction R02035. No gene is listed for this step.
3. 6-Phospho-D-gluconate <=> D-Ribulose 5-phosphate. Reaction R01528 or R10221. No gene is listed for this step.
4. D-Ribulose 5-phosphate <=> D-Xylulose 5-phosphate. Reaction R01529 (CM5_00625), as in step 13 of reaction sequence 2.
5. From the product of step 3: D-Ribulose 5-phosphate <=> D-Ribose 5-phosphate. Reaction R01056 (CM5_02340), as in step 12 of reaction sequence 2.
6. D-Ribose 5-phosphate + D-Xylulose 5-phosphate <=> Sedoheptulose 7-phosphate + D-Glyceraldehyde 3-phosphate. Reaction R01641 (CM5_00360), as in step 11 of reaction sequence 2.
7. Sedoheptulose 7-phosphate + D-Glyceraldehyde 3-phosphate <=> D-Erythrose 4-phosphate + D-Fructose 6-phosphate. Reaction R08575. No gene is listed for this step.
8. D-Erythrose 4-phosphate + D-Xylulose 5-phosphate <=> D-Fructose 6-phosphate + D-Glyceraldehyde 3-phosphate. Reaction R01067 (CM5_00360), as in step 7 of reaction sequence 2.
9. D-Fructose 6-phosphate <=> alpha-D-Glucose 6-phosphate. alpha-D-Glucose 6-phosphate <=> D-Fructose 6-phosphate (R13199, EC 5.3.1.9). Catalysed by glucose-6-phosphate isomerase: CM5_00620.
10. alpha-D-Glucose 6-phosphate <=> beta-D-Glucose 6-phosphate (R02739, EC 5.3.1.9). Catalysed by glucose-6-phosphate isomerase: CM5_00620.

Further reactions:
* Glycine <=> L-Serine. 5,10-Methylenetetrahydrofolate + Glycine + H2O <=> Tetrahydrofolate + L-Serine (R00945, EC 2.1.2.1). Catalysed by glycine hydroxymethyltransferase: glyA (CM5_02325).
* 2-Phospho-D-glycerate <=> Phosphoenolpyruvate. 2-Phospho-D-glycerate <=> Phosphoenolpyruvate + H2O (R00658, EC 4.2.1.11). Catalysed by enolase 1/2/3: eno (CM5_02395).
* 10-Formyltetrahydrofolate <=> 5,10-Methenyltetrahydrofolate. 5,10-Methenyltetrahydrofolate + H2O <=> 10-Formyltetrahydrofolate + H+ (R01655, EC 3.5.4.9). Catalysed by methylenetetrahydrofolate dehydrogenase (NADP+) / methenyltetrahydrofolate cyclohydrolase: CM5_00065.
* 5,10-Methenyltetrahydrofolate <=> 5,10-Methylenetetrahydrofolate. 5,10-Methylenetetrahydrofolate + NADP+ <=> 5,10-Methenyltetrahydrofolate + NADPH (R01220, EC 1.5.1.5). Catalysed by methylenetetrahydrofolate dehydrogenase (NADP+) / methenyltetrahydrofolate cyclohydrolase: CM5_00065.
* D-Fructose 6-phosphate <=> D-Fructose 1,6-bisphosphate. ATP + D-Fructose 6-phosphate <=> ADP + D-Fructose 1,6-bisphosphate (R00756, EC 2.7.1.11). Catalysed by 6-phosphofructokinase 1: CM5_01255.
* Pyruvate <=> Phosphoenolpyruvate. ATP + Pyruvate <=> ADP + Phosphoenolpyruvate (R00200, EC 2.7.1.40). Catalysed by pyruvate kinase: CM5_01260.
* Pyruvate <=> Acetyl-CoA. Pyruvate + CoA + NAD+ <=> Acetyl-CoA + CO2 + NADH + H+ (R00209, EC 1.2.1.104). Catalysed by pyruvate dehydrogenase E1 component subunit alpha: CM5_01610; pyruvate dehydrogenase E1 component subunit beta: CM5_01605; dihydrolipoyl dehydrogenase: CM5_01595; pyruvate dehydrogenase E2 component (dihydrolipoyllysine-residue acetyltransferase): CM5_01600.
* 2-Oxoglutarate <=> Succinyl-CoA. 2-Oxoglutarate + CoA + NAD+ <=> Succinyl-CoA + CO2 + NADH + H+ (R08549, EC 1.2.1.105). Catalysed by dihydrolipoyl dehydrogenase: CM5_01595.
* D-Ribose 5-phosphate <=> 5-Phospho-alpha-D-ribose 1-diphosphate. ATP + D-Ribose 5-phosphate <=> AMP + 5-Phospho-alpha-D-ribose 1-diphosphate (R01049, EC 2.7.6.1). Catalysed by ribose-phosphate pyrophosphokinase: CM5_00315.
* L-Serine <=> 5,10-Methylenetetrahydromethanopterin. L-Serine + 5,6,7,8-Tetrahydromethanopterin <=> 5,10-Methylenetetrahydromethanopterin + Glycine + H2O (R09099, EC 2.1.2.1). Catalysed by glycine hydroxymethyltransferase: glyA.
* 2-Phospho-D-glycerate <=> 3-Phospho-D-glycerate (R01518, EC 5.4.2.12). Catalysed by 2,3-bisphosphoglycerate-independent phosphoglycerate mutase: CM5_02495.
* alpha-D-Glucose 6-phosphate <=> beta-D-Fructose 6-phosphate (R02740, EC 5.3.1.9). Catalysed by glucose-6-phosphate isomerase: CM5_00620.
* 3'-Phosphoadenylyl sulfate <=> Adenylyl sulfate. 3'-Phosphoadenylyl sulfate + H2O <=> Adenylyl sulfate + Orthophosphate (R00508, EC 3.1.3.7). Catalysed by bifunctional oligoribonuclease and PAP phosphatase NrnA: CM5_01090, CM5_02205.
* D-Glucose 1-phosphate <=> UDP-glucose. UTP + D-Glucose 1-phosphate <=> Diphosphate + UDP-glucose (R00289, EC 2.7.7.9). Catalysed by UTP--glucose-1-phosphate uridylyltransferase: CM5_02610.
* D-Fructose 1-phosphate <=> Glycerone phosphate. D-Fructose 1-phosphate <=> Glycerone phosphate + D-Glyceraldehyde (R02568, EC 4.1.2.13). Catalysed by fructose-bisphosphate aldolase, class II: CM5_00105.
* (S)-Lactate <=> Pyruvate. (S)-Lactate + NAD+ <=> Pyruvate + NADH + H+ (R00703, EC 1.1.1.27). Catalysed by L-lactate dehydrogenase: CM5_02655.
* D-Fructose <=> D-Fructose 1-phosphate. Protein N(pi)-phospho-L-histidine + D-Fructose <=> Protein histidine + D-Fructose 1-phosphate (R03232, EC 2.7.1.202). Catalysed by fructose PTS system EIIBC or EIIC component: CM5_00335.
* D-Allose 6-phosphate <=> D-Allulose 6-phosphate (R09030, EC 5.3.1.6). Catalysed by ribose 5-phosphate isomerase B: CM5_02340.

Name of this pathway: Microbial metabolism in diverse environments - Mycoplasmoides genitalium M2288
KEGG pathway mgu01120
Class: Pathway map

Modules complete in this genome:
* Phosphate acetyltransferase-acetate kinase pathway, acetyl-CoA => acetate (M00579)
